AGORA 1.03 Clostridium hathewayi DSM 13479: Arginine and proline metabolism
Organism: Clostridium hathewayi DSM 13479
19 reactions and 26 genes.

1. arginine decarboxylase, EC 4.1.1.19
   L-argininium(1+) + proton → agmatinium(2+) + carbon dioxide  (cytosol)
   Genes: g.26553.CDS.1384

2. Carbamate kinase
   ATP + carbon dioxide + Ammonium → ADP + Carbamoyl phosphate + 2 proton  (cytosol)
   Genes: g.26553.CDS.5884 or g.26553.CDS.6133

3. N-acetylornithine carbamoyltransferase
   N(2)-acetyl-L-ornithine + Carbamoyl phosphate → N-Acetyl-L-citrulline + hydrogenphosphate  (cytosol)
   Genes: g.26553.CDS.1707

4. N-succinyl-L-ornithine transcarbamylase
   Carbamoyl phosphate + N2-Succinyl-L-ornithine → hydrogenphosphate + N-succinyl-L-citrulline  (cytosol)

5. N-succinyl-L-citrulline desuccinylase (spontaneous)
   Water + N-succinyl-L-citrulline → L-citrulline + proton + Succinate  (cytosol)

6. putative succinylornthine synthesis (hypothetical reaction)
   Ornithine + Succinate → Water + N2-Succinyl-L-ornithine  (cytosol)

7. L-Erythro-4-Hydroxyglutamate:2-Oxoglutarate Aminotransferase, EC 2.6.1.23
   2-Oxoglutarate + erythro-4-hydroxy-L-glutamate(1-) → 4-hydroxy-2-oxoglutarate(2-) + L-glutamate(1-)  (cytosol)
   Genes: g.26553.CDS.3688 or g.26553.CDS.407 or g.26553.CDS.2620 or g.26553.CDS.6147

8. 2-dehydro-3-deoxy-phosphogluconate aldolase, EC 4.1.3.16, 4.1.3.42
   4-hydroxy-2-oxoglutarate(2-) ⇌ glyoxylate + pyruvate  (cytosol)
   Genes: ((g.26553.CDS.702 or g.26553.CDS.4003 or g.26553.CDS.2902) and (g.26553.CDS.2902 or g.26553.CDS.4003 or g.26553.CDS.702)) or (g.26553.CDS.2902 or g.26553.CDS.4003 or g.26553.CDS.702)

9. glutamate 5-kinase, EC 2.7.2.11
   ATP + L-glutamate(1-) → ADP + L-Glutamate 5-phosphate  (cytosol)
   Genes: g.26553.CDS.6277

10. Glutamate-5-semialdehyde dehydrogenase, reversible
   L-Glutamate 5-phosphate + proton + Nicotinamide adenine dinucleotide phosphate - reduced ⇌ L-Glutamate 5-semialdehyde + Nicotinamide adenine dinucleotide phosphate + hydrogenphosphate  (cytosol)
   Genes: g.26553.CDS.3220

11. ornithine transacetylase, EC 2.3.1.35
   N(2)-acetyl-L-ornithine + L-glutamate(1-) ⇌ N-acetyl-L-glutamate(2-) + Ornithine  (cytosol)
   Genes: g.26553.CDS.5060

12. acetylglutamate kinase, EC 2.7.2.8
   N-acetyl-L-glutamate(2-) + ATP → N-acetyl-L-gamma-glutamyl phosphate(3-) + ADP  (cytosol)
   Genes: g.26553.CDS.5496 or g.26553.CDS.5496

13. gamma-glutamyl-gamma aminobutyric acid dehydrogenase, EC 1.2.1.-
   gamma-glutamyl-gamma-butyraldehyde + Water + Nicotinamide adenine dinucleotide phosphate ⇌ gamma-glutamyl-gamma aminobutyric acid + 2 proton + Nicotinamide adenine dinucleotide phosphate - reduced  (cytosol)
   Genes: g.26553.CDS.4027

14. Gamma-glutamyl-gamma aminobutyric acid dehydrogenase, NAD
   gamma-glutamyl-gamma-butyraldehyde + Water + Nicotinamide adenine dinucleotide ⇌ gamma-glutamyl-gamma aminobutyric acid + 2 proton + Nicotinamide adenine dinucleotide - reduced  (cytosol)
   Genes: g.26553.CDS.4027

15. methylthioadenosine nucleosidase, EC 3.2.2.16, 3.2.2.9
   5-Methylthioadenosine + Water → 5-Methylthio-D-ribose + Adenine  (cytosol)
   Genes: g.26553.CDS.1201 and g.26553.CDS.1201

16. 5-Methylthioribose-1-Phosphate Isomerase, EC 5.3.1.23
   5-Methylthio-5-deoxy-D-ribose 1-phosphate ⇌ 5-Methylthio-5-deoxy-D-ribulose 1-phosphate  (cytosol)
   Genes: g.26553.CDS.2569

17. L-ProlineNADP+ 5-oxidoreductase
   Nicotinamide adenine dinucleotide phosphate + L-proline ⇌ 1-Pyrroline-5-carboxylate + 2 proton + Nicotinamide adenine dinucleotide phosphate - reduced  (cytosol)
   Genes: g.26553.CDS.3191 or g.26553.CDS.2081

18. L-ProlineNAD+ 5-Oxidoreductase, EC 1.5.1.2, 1.5.99.8
   Nicotinamide adenine dinucleotide + L-proline → 1-Pyrroline-5-carboxylate + 2 proton + Nicotinamide adenine dinucleotide - reduced  (cytosol)
   Genes: g.26553.CDS.2081 or g.26553.CDS.3191

19. urease, EC 3.5.1.5
   Water + 2 proton + Urea → carbon dioxide + 2 Ammonium  (cytosol)
   Genes: (g.26553.CDS.4662 and unknown gene and g.26553.CDS.4329) or (g.26553.CDS.4555 and g.26553.CDS.4718 and g.26553.CDS.4023 and g.26553.CDS.4197)